Nucleotide salvage pathway in Pseudomonas aeruginosa AH16
Subsystem of AGORA2 Pseudomonas aeruginosa AH16, a genome-scale metabolic model of Pseudomonas aeruginosa AH16, version 2.01. It holds 5 reactions and 9 genes.
Reactions are grouped by the subsystem they have in other AGORA2 strains.

reaction | equation | compartment | EC | gene rule | PMID
Adenine Phosphoribosyltransferase | Adenine + 5-Phospho-alpha-D-ribose 1-diphosphate -> AMP + Diphosphate | cytoplasm | 2.4.2.7, 2.4.2.8 | WP_003087259.1 or B223_RS0122375 | -
Guanine Phosphoribosyltransferase | Guanine + 5-Phospho-alpha-D-ribose 1-diphosphate -> GMP + Diphosphate | cytoplasm | 2.4.2.22, 2.4.2.7, 2.4.2.8 | B223_RS0121410 or WP_003099341.1 | -
Hypoxanthine Phosphoribosyltransferase (Hypoxanthine) | Hypoxanthine + 5-Phospho-alpha-D-ribose 1-diphosphate -> IMP + Diphosphate | cytoplasm | 2.4.2.8 | B223_RS0121410 or WP_003099341.1 | -
Uracil-5-carboxylate carboxy-lyase | proton + Uracil 5-carboxylate <-> Carbon dioxide + uracil | cytoplasm | - | B223_RS0129670 or WP_003099962.1 | -
uracil phosphoribosyltransferase | 5-Phospho-alpha-D-ribose 1-diphosphate + uracil -> Diphosphate + UMP | cytoplasm | 2.4.2.9 | (WP_003094968.1 or B223_RS0121405 or B223_RS0103635) and B223_RS0103635 | -